# Cardiolipin Biosynthesis CL(18:4(6Z,9Z,12Z,15Z)/18:1(9Z)/20:4(5Z,8Z,11Z,14Z)/18:1(9Z)) (SMP0297853)

Organism: Mus musculus
Category: Metabolite Pathway / Metabolic

## Reactions among these elements
1. Dihydroxyacetone phosphate + NADH => Glycerol 3-phosphate + NAD; catalysed by Glycerol-3-phosphate dehydrogenase [NAD(+)], cytoplasmic (Gpd1)
2. Stearidonoyl-CoA + Glycerol 3-phosphate => Coenzyme A + LysoPA(18:4(6Z,9Z,12Z,15Z)/0:0); catalysed by Glycerol-3-phosphate acyltransferase (Gpam)

## Proteins
Glycerol-3-phosphate dehydrogenase [NAD(+)], cytoplasmic (Gpd1, P13707); Glycerol-3-phosphate dehydrogenase [NAD(+)], cytoplasmic (Gpd1, Q5DTS5); 1-Acyl-sn-glycerol-3-phosphate acyltransferase epsilon (Agpat5, Q9D1E8); 1-acyl-sn-glycerol-3-phosphate acyltransferase epsilon (Agpat5, Q8CGN6); Phosphatidate cytidylyltransferase 2 (Cds2, Q99L43); Phosphatidate cytidylyltransferase 2 (Cds2, Q6NSU1); CDP-diacylglycerol--glycerol-3-phosphate 3-phosphatidyltransferase, mitochondrial (Pgs1, Q8BHF7); CDP-diacylglycerol--glycerol-3-phosphate 3-phosphatidyltransferase, mitochondrial (Pgs1, Q8R4R7); Phosphatidylglycerophosphatase and protein-tyrosine phosphatase 1 (Ptpmt1, Q66GT5); Phosphatidylglycerophosphatase and protein-tyrosine phosphatase 1 (Ptpmt1, Q9D622); Glycerol-3-phosphate acyltransferase; Cardiolipin synthase

## Genes in the diagram
Gpam, Crls1

## Metabolites
CDP-DG(20:4(5Z,8Z,11Z,14Z)/18:1(9Z)); Coenzyme A; Cytidine monophosphate; Cytidine triphosphate; Dihydroxyacetone phosphate; Glycerol 3-phosphate; Hydrogen Ion; LysoPA(18:4(6Z,9Z,12Z,15Z)/0:0); NAD; NADH; Oleoyl-CoA; PA(18:4(6Z,9Z,12Z,15Z)/18:1(9Z)); PG(16:0/16:0); Phosphate; Pyrophosphate; Stearidonoyl-CoA; Water

## Description
Cardiolipin (CL) is an important component of the inner mitochondrial membrane where it constitutes about 20% of the total lipid composition. It is essential for the optimal function of numerous enzymes that are involved in mitochondrial energy metabolism (Wikipedia). Cardiolipin biosynthesis occurs mainly in the mitochondria, but there also exists an alternative synthesis route for CDP-diacylglycerol that takes place in the endoplasmic reticulum. This second route may supplement this pathway. All membrane-localized enzymes are coloured dark green in the image. First, dihydroxyacetone phosphate (or glycerone phosphate) from glycolysis is used by the cytosolic enzyme glycerol-3-phosphate dehydrogenase [NAD(+)] to synthesize sn-glycerol 3-phosphate. Second, the mitochondrial outer membrane enzyme glycerol-3-phosphate acyltransferase esterifies an acyl-group to the sn-1 position of sn-glycerol 3-phosphate to form 1-acyl-sn-glycerol 3-phosphate (lysophosphatidic acid or LPA). Third, the enzyme 1-acyl-sn-glycerol-3-phosphate acyltransferase converts LPA into phosphatidic acid (PA or 1,2-diacyl-sn-glycerol 3-phosphate) by esterifying an acyl-group to the sn-2 position of the glycerol backbone. PA is then transferred to the inner mitochondrial membrane to continue cardiolipin synthesis. Fourth, magnesium-dependent phosphatidate cytidylyltransferase catalyzes the conversion of PA into CDP-diacylglycerol. Fifth, CDP-diacylglycerol--glycerol-3-phosphate 3-phosphatidyltransferase synthesizes phosphatidylglycerophosphate (PGP). Sixth, phosphatidylglycerophosphatase and protein-tyrosine phosphatase dephosphorylates PGP to form phosphatidylglycerol (PG). Last, cardiolipin synthase catalyzes the synthesis of cardiolipin by transferring a phosphatidyl group from a second CDP-diacylglycerol to PG. It requires a divalent metal cation cofactor.

## References
PMID 3027100, PMID 3755721, PMID 3015943, PMID 1721057, PMID 16682971, PMID 16141072